One subsystem of AGORA2 Streptococcus pneumoniae GA41565, a genome-scale metabolic model of Streptococcus pneumoniae GA41565, version 2.01: 11 reactions and 9 genes.

- ATP + NAD+ → ADP + H+ + NADP+ in the cytosol. NAD Kinase (EC 2.7.1.23), encoded by CN07_RS08480.
- dTTP + NAD+ → dTDP + H+ + NADP+ in the cytosol. NAD kinase (dTTP) (EC 2.7.1.23), encoded by CN07_RS08480.
- 2 H+ + 5-Phospho-alpha-D-ribose 1-diphosphate + quinolinate(2-) → CO2 + Nicotinate D-ribonucleotide + Diphosphate in the cytosol. Nicotinate-Nucleotide Diphosphorylase (Carboxylating) (EC 2.4.2.19), encoded by 760814.3.2059.peg.
- ATP + H+ + Nicotinate D-ribonucleotide → Deamino-NAD+ + Diphosphate in the cytosol. Nicotinate-Nucleotide Adenylyltransferase (EC 2.7.7.1, 2.7.7.18), encoded by 760814.3.1712_4.peg.
- ATP + Deamino-NAD+ + Ammonium → AMP + H+ + NAD+ + Diphosphate in the cytosol. NAD synthase (nh3) (EC 6.3.1.5, 6.3.5.1), encoded by 760814.3.1392.peg.
- 5,6-Dimethylbenzimidazole + Nicotinate D-ribonucleotide → N1-(5-Phospho-alpha-D-ribosyl)-5,6-dimethylbenzimidazole + H+ + Nicotinate in the cytosol. Nicotinate-nucleotide dimethylbenzimidazole phosphoribosyltransferase (EC 2.4.2.21), no gene assigned.
- H+ + Nicotinate + 5-Phospho-alpha-D-ribose 1-diphosphate → Nicotinate D-ribonucleotide + Diphosphate in the cytosol. NAPRTase (EC 2.4.2.11), encoded by CN07_RS10045.
- H+ + Nicotinate + alpha-D-Ribose 1-phosphate ⇌ Nicotinate D-ribonucleoside + phosphate in the cytosol. nucleotide phosphatase (EC 2.4.2.1), encoded by CN07_RS07150 or CN07_RS07170.
- Hydrogen peroxide + H+ + NADH → 2 H2O + NAD+ in the cytosol. NADH peroxidase, encoded by CN07_RS10275.
- phosphate + N-Ribosylnicotinamide ⇌ H+ + Nicotinamide + alpha-D-Ribose 1-phosphate in the cytosol. Purine-Nucleoside Phosphorylase (EC 2.4.2.-, 2.4.2.1), encoded by (CN07_RS07170 or CN07_RS07150) or CN07_RS07150.
- H2O + Nicotinamide → Nicotinate + Ammonium in the cytosol. nicotinamidase (EC 3.5.1.19), encoded by CN07_RS10835.

Subsystem: NAD metabolism